A KEGG organism pathway
Organism: Corynebacterium pseudotuberculosis 267 (Prokaryotes > Bacteria > Actinomycetota > Corynebacterium)
Genes are placed on KEGG's reference pathway by orthology. The organism may not use every step.

[Reactions]
  1-Hydroxymethylnaphthalene => 1-Naphthaldehyde. 1-Hydroxymethylnaphthalene + NAD+ <=> 1-Naphthaldehyde + NADH + H+ (R06917, EC 1.1.1.1). Catalysed by alcohol dehydrogenase, propanol-preferring: adhA (Cp267_1963).
  (2-Naphthyl)methanol => 2-Naphthaldehyde. (2-Naphthyl)methanol + NAD+ <=> 2-Naphthaldehyde + NADH + H+ (R06927, EC 1.1.1.1). Catalysed by alcohol dehydrogenase, propanol-preferring: adhA.

The pathway described above: Naphthalene degradation - Corynebacterium pseudotuberculosis 267
KEGG pathway cor00626
Class: Metabolism > Xenobiotics biodegradation and metabolism
